1196176.3 (emmamglass/PATHGENN), a genome-scale metabolic model of Listeria monocytogenes serotype 1/2a str. 88-0478: subsystems with one or two reactions
The model file names no subsystems; reactions are grouped by the subsystem or pathway that their identifiers have in BiGG, VMH, KEGG or MetaCyc, so a group may be only a fragment of its pathway.
Gene identifiers with a prefix, such as oan:Oant_4071, appear to be sequence matches in KEGG and can belong to other species.

glycerol degradation V
1. Phosphoenolpyruvate:glycerone phosphotransferase (rxn00745_c), EC 2.7.1.121
   Phosphoenolpyruvate + Glycerone -> Pyruvate + Glycerone-phosphate  (cytosol)
   Genes: oan:Oant_4071 or lmn:LM5578_0164 or cai:Caci_1098 or tpro:Ga0080559_TMP3676 or lmo:lmo0348 or lmo:lmo0347 or lmo:lmo0351 or lmn:LM5578_0163 or lmn:LM5578_0165 or stb:SGPB_0920 or ssm:Spirs_2699 or labt:FIU93_29430

Polyketide sugar unit biosynthesis
1. S-Adenosyl-L-Methionine:Dtdp-3-Amino-3,4,6-Trideoxy-Alpha-D-Glucopyranose 3-N,N-Dimethyltransferase (rxn03814_c), EC 2.1.1.234
   2 S-Adenosyl-L-methionine + dTDP-3-amino-3,4,6-trideoxy-alpha-D-glucose -> dTDP-alpha-D-desosamine + 2 S-Adenosyl-homocysteine + 2 H+  (cytosol)
   Genes: ams:AMIS_50600

Ether lipid metabolism
1. Plasmenylethanolamine ethanolamine phosphohydrolase (rxn31520_c), EC 3.1.4.3
   Plasmenylethanolamine + H2O <-> 1-Alkenyl-2-acylglycerol + H+ + Phosphoethanolamine  (cytosol)
   Genes: lmn:LM5578_2813
2. R07385 (rxn33140_c), EC 3.1.4.4
   H2O + Plasmenylethanolamine <-> Aminoethanol + 2-Acyl-1-(1-alkenyl)-sn-glycero-3-phosphate + H+  (cytosol)
   Genes: pprf:DPRO_1097

pyruvate fermentation to acetate and lactate I
1. Pyruvate Dehydrogenase (rxn30418_c), EC 1.2.1.-, 1.2.1.M10, 1.2.4.1
   NAD + CoA + Pyruvate <-> NADH + CO2 + Acetyl-CoA  (cytosol)
   Genes: lmo:lmo1052 or lmn:LM5578_1511 or lmo:lmo1053 or lmo:lmo1055 or lmn:LM5578_1137

Cyanoamino acid metabolism
1. (R)-Prunasin beta-D-glucohydrolase (rxn15343_c), EC 3.2.1.118
   H2O + (R)-Prunasin <-> Mandelonitrile + ALPHA-D-GLUCOSE  (cytosol)
   Genes: lmn:LM5578_1929 or lmn:LM5578_0078 or now:GBF35_11770 or noa:BKM31_32915 or lmn:LM5578_0406
2. amygdalin beta-glucosidase (rxn15387_c), EC 3.2.1.117
   (R)-Prunasin + ALPHA-D-GLUCOSE <-> (R)-Amygdalin + H2O  (cytosol)
   Genes: lmn:LM5578_1929 or lmn:LM5578_0078 or now:GBF35_11770 or noa:BKM31_32915 or lmn:LM5578_0406

Phenylpropanoid biosynthesis
1. Beta-D-Glucosyl-2-Coumarinate Glucohydrolase (rxn33569_c), EC 3.2.1.21
   beta-D-Glucosyl-2-coumarinate + H2O <-> 2-Coumarinate + beta-D-Glucose  (cytosol)
   Genes: lmn:LM5578_1929 or lmn:LM5578_0078 or now:GBF35_11770 or noa:BKM31_32915 or lmn:LM5578_0406
2. S-Adenosyl-L-Methionine:Caffeoyl-Coa 3-O-Methyltransferase (rxn33703_c), EC 2.1.1.104
   5-Hydroxyferuloyl-CoA + S-Adenosyl-L-methionine <-> Sinapoyl-CoA + S-Adenosyl-homocysteine + H+  (cytosol)
   Genes: bce:BC4378

Biosynthesis of ansamycins
1. 1-deoxy-1-imino-D-erythrose 4-phosphate synthase (rxn38499_c), EC 2.2.1.1
   Aminofructose 6-phosphate + ribose-5-phosphate <-> Iminoerythrose 4-phosphate + Sedoheptulose7-phosphate  (cytosol)
   Genes: lmn:LM5578_1443 or apv:Apar_0129 or lmn:LM5578_1114 or lmn:LM5578_0377 or lmo:lmo2660 or lmo:lmo1033
2. rxn04447 (rxn04447_c)
   NAD + UDP-glucose <-> UDP-3-ketoglucose + NADH + H+  (cytosol)
   Genes: saq:Sare_1256

Carbon fixation in photosynthetic organisms
1. Transketolase, Putative (rxn31366_c), EC 2.2.1.1
   D-fructose-6-phosphate + Glyceraldehyde3-phosphate <-> D-Erythrose4-phosphate + D-Xylulose5-phosphate  (cytosol)
   Genes: lmn:LM5578_1443 or apv:Apar_0129 or lmn:LM5578_1114 or lmn:LM5578_0377 or lmo:lmo2660 or lmo:lmo1033
2. Sedoheptulose 1,7-Bisphosphate D-Glyceraldehyde-3-Phosphate-Lyase (rxn31868_c), EC 4.1.2.-, 4.1.2.13
   Glycerone-phosphate + D-Erythrose4-phosphate <-> Sedoheptulose 1,7-bisphosphate  (cytosol)
   Genes: lmn:LM5578_0394 or lmo:lmo2134 or lmo:lmo2133

molybdenum cofactor biosynthesis
1. ATP:molybdopterin adenylyltransferase (rxn16574_c), EC 2.7.7.75
   Molybdopterin + ATP <-> 5'-O-{[({[(5aR,8R,9aR)-2-amino-4-oxo-6-sulfanyl-7-sulfido-3,5,5a,8,9a,10-hexahydro-4H-pyrano[3,2-g]pteridin-8-yl]methoxy}phosphinato)oxy]phosphinato}adenosine + PPi  (cytosol)
   Genes: lmo:lmo1048 or rpne:NCTC8284_03738
2. Adenylyl-Molybdopterin:Molybdate Molybdate Transferase (Amp-Forming) (rxn16583_c), EC 2.10.1.1
   Molybdate + 5'-O-{[({[(5aR,8R,9aR)-2-amino-4-oxo-6-sulfanyl-7-sulfido-3,5,5a,8,9a,10-hexahydro-4H-pyrano[3,2-g]pteridin-8-yl]methoxy}phosphinato)oxy]phosphinato}adenosine + H+ <-> Mo-molybdopterin + H2O + AMP  (cytosol)
   Genes: iva:Isova_2221 or aai:AARI_04680 or lmo:lmo1042 or lxl:KDY119_02433 or suld:B5M07_13940

Ascorbate and aldarate metabolism
1. rxn07486 (rxn07486_c), EC 2.7.1.69
   L-Ascorbate + Protein N-pros-phosphohistidine <-> L-Ascorbate 6-phosphate + Protein histidine  (cytosol)
   Genes: lmn:LM5578_0209 or lmn:LM5578_2172 or lmo:lmo2650 or lmn:LM5578_0211 or crn:CAR_c15250 or bcir:C2I06_15950 or lmo:lmo1972 or sga:GALLO_2114 or pih:UB51_09680 or bli:BL01774 or lmo:lmo1973

Biosynthesis of siderophore group nonribosomal peptides
1. Isochorismate pyruvate-hydrolase (rxn02177_c), EC 3.3.2.1
   Isochorismate + H2O <-> 2,3-Dihydroxy-2,3-dihydrobenzoate + Pyruvate  (cytosol)
   Genes: plul:FOB45_02180

Aminoacyl-tRNA biosynthesis
1. Glu-Trna(Gln):L-Glutamine Amido-Ligase(Adp-Forming) (rxn10534_c), EC 6.3.5.7
   Glu-tRNA(Gln) + H2O + ATP + L-Glutamine <-> Gln-tRNA(Gln) + ADP + Phosphate + L-Glutamate + H+  (cytosol)
   Genes: lmn:LM5578_1955 or lmo:lmo1756 or lmo:lmo1754
2. Asp-tRNA(Asn):L-glutamine amido-ligase (ADP-forming) (rxn11595_c), EC 6.3.5.6
   Asn-tRNA(Asn) + ADP + Phosphate + L-Glutamate + 2 H+ <-> Asp-tRNA(Asn) + H2O + ATP + L-Glutamine  (cytosol)
   Genes: lmn:LM5578_1955 or lmo:lmo1756 or lmo:lmo1754

Dioxin degradation
1. 2,3-Dihydroxy-4'-Chlorobiphenyl:Oxygen 1,2-Oxidoreductase (Decyclizing) (rxn03559_c), EC 1.13.11.39
   2,3-Dihydroxy-4'-chlorobiphenyl + O2 -> 2-Hydroxy-6-oxo-6-(4'-chlorophenyl)-hexa-2,4-dienoate + H+  (cytosol)
   Genes: pnp:IJ22_06970
2. Biphenyl-2,3-diol:oxygen 1,2-oxidoreductase (decyclizing) (rxn02478_c), EC 1.13.11.39
   3-Phenylcatechol + O2 -> 2,6-Dioxo-6-phenylhexa-3-enoate + H+  (cytosol)
   Genes: pnp:IJ22_06970

DDT degradation
1. rxn03569 (rxn03569_c), EC 1.13.11.-
   1,1-Dichloro-2-(dihydroxy-4'-chlorophenyl)-2-(4'- chlorophenyl)ethylene + O2 -> 6-Oxo-2-hydroxy-7-(4'-chlorophenyl)-3,8,8-trichloroocta-2E,4E,7E- trienoate + H+  (cytosol)
   Genes: pnp:IJ22_06970

Isoflavonoid biosynthesis
1. 2',7-dihydroxy-4',5'-methylenedioxyisoflavone reductase (rxn38372_c), EC 1.3.1.45
   Vestitone + NADP <-> 2'-Hydroformononetin + NADPH + 2 H+  (cytosol)
   Genes: vni:VIBNI_A1944

citrate lyase activation
1. Atp:3'-Dephospho-Coa 5-Triphosphoribosyltransferase (rxn09320_c), EC 2.4.2.52, 2.7.8.25
   ATP + Dephospho-CoA <-> 2'-(5''-triphosphoribosyl)-3'-dephospho-CoA + Adenine  (cytosol)
   Genes: auh:AWM75_07060

Chloroalkane and chloroalkene degradation
1. cis-3-Chloro-2-propene-1-ol:NAD+ oxidoreductase (rxn14089_c), EC 1.1.1.1
   cis-3-Chloro-2-propene-1-ol + NAD <-> cis-3-Chloroallyl aldehyde + NADH + H+  (cytosol)
   Genes: reh:H16_B1699 or btw:BF38_4662 or lmo:lmo1634
2. Reduced Ferredoxin:Acetylene Oxidoreductase (Atp-Hydrolysing) (rxn06926_c), EC 1.18.6.1
   Ethyne + H2O + ATP + H+ + Reducedferredoxin <-> Ethylene + ADP + Phosphate + Oxidizedferredoxin  (cytosol)
   Genes: cad:Curi_c03680

Naphthalene degradation
1. Alcohol:Nad+ Oxidoreductase (rxn31891_c), EC 1.1.1.1
   (2-Naphthyl)methanol + NAD <-> 2-Naphthaldehyde + NADH + H+  (cytosol)
   Genes: reh:H16_B1699 or btw:BF38_4662 or lmo:lmo1634
2. 1-Hydroxymethylnaphthalene:Nad+ Oxidoreductase (rxn04726_c), EC 1.1.1.1
   1-Naphthalenemethanol + NAD <-> 1-Naphthaldehyde + NADH + H+  (cytosol)
   Genes: reh:H16_B1699 or btw:BF38_4662 or lmo:lmo1634

Retinol metabolism
1. Retinol Dehydrogenase (rxn32074_c), EC 1.1.1.1, 1.1.1.105
   Retinol + NAD <-> Retinal + NADH + H+  (cytosol)
   Genes: reh:H16_B1699 or btw:BF38_4662

Caprolactam degradation
1. epsilon-Caprolactone lactonohydrolase (rxn02663_c), EC 3.1.1.-, 3.1.1.17
   2-Oxepanone + H2O -> 6-Hydroxyhexanoate + H+  (cytosol)
   Genes: dal:Dalk_2056 or brc:BCCGELA001_30945 or lmoi:VV02_16325
2. N-cyclohexylformamide hydro-lyase (rxn04023_c), EC 4.2.1.103
   N-Cyclohexylformamide + H+ <-> Cyclohexyl isocyanide + H2O  (cytosol)
   Genes: mmr:Mmar10_2904

Phosphonate and phosphinate metabolism
1. acetyl-CoA:demethylphosphinothricin N-acetyltransferase (rxn14043_c), EC 2.3.1.-, 2.3.1.183
   Demethylphosphinothricin + Acetyl-CoA <-> N-Adpt + CoA + H+  (cytosol)
   Genes: saly:E8E00_06170

superpathway of cytosolic glycolysis (plants), pyruvate dehydrogenase and TCA cycle
1. 2-Oxoglutarate dehydrogenase complex (rxn17745_c), EC 1.2.1.M9, 1.2.4.2, 1.8.1.4
   NAD + CoA + 2-Oxoglutarate <-> NADH + CO2 + Succinyl-CoA  (cytosol)
   Genes: lmn:LM5578_1511 or lmo:lmo1055

Lipoic acid metabolism
1. ATP:lipoate adenylyltransferase (rxn15699_c), EC 2.7.7.63
   (R)-Lipoic acid + ATP -> PPi + Lipoyl-AMP  (cytosol)
   Genes: plh:VT85_09320 or lmo:lmo0931 or lmo:lmo0764
2. rxn07585 (rxn07585_c), EC 2.7.7.63
   Lipoyl-AMP + Apoprotein <-> Protein N6-(lipoyl)lysine + AMP + 2 H+  (cytosol)
   Genes: plh:VT85_09320 or lmo:lmo0931 or lmo:lmo0764

Lysine degradation
1. glutarate-semialdehyde:NAD+ oxidoreductase (rxn01729_c), EC 1.2.1.20
   5-Oxopentanoate + H2O + NAD <-> Glutarate + NADH + 2 H+  (cytosol)
   Genes: lmo:lmo0913
2. D-Lysine:2-oxocarboxylate aminotransferase (rxn11968_c), EC 2.6.1.21
   D-Lysine + 2-Oxo acid <-> 2-Oxo-6-aminocaproate + D-Amino acid  (cytosol)
   Genes: lmn:LM5578_1766

Penicillin and cephalosporin biosynthesis
1. Cephalosporin-C acetylhdrolase (rxn02196_c), EC 3.1.1.41
   Cephalosporin C + H2O <-> Deacetylcephalosporin C + Acetate + H+  (cytosol)
   Genes: ppsc:EHS13_11870

Steroid biosynthesis
1. R07481 (rxn28277_c), EC 2.1.1.41
   Cycloartenol + S-Adenosyl-L-methionine <-> 24-Methylenecycloartanol + S-Adenosyl-homocysteine + H+  (cytosol)
   Genes: aev:EI546_13790
2. S-Adenosyl-L-Methionine:Zymosterol C-Methyltransferase (rxn32025_c), EC 2.1.1.41
   Zymosterol + S-Adenosyl-L-methionine -> Fecosterol + S-Adenosyl-homocysteine + H+  (cytosol)
   Genes: aev:EI546_13790

Biosynthesis of unsaturated fatty acids
1. rxn07573 (rxn07573_c), EC 1.1.1.-
   3-Oxostearoyl-CoA + NADPH + H+ <-> 3-Hydroxystearoyl-CoA + NADP  (cytosol)
   Genes: lmn:LM5578_1535 or spoa:EQM13_17665 or mhg:MHY_17600 or lmn:LM5578_2009 or lmn:LM5578_0042

unsaturated, even numbered fatty acid beta-oxidation
1. Atech2 (rxn32636_c), EC 4.2.1.119, 4.2.1.17, 4.2.1.55
   3-Hydroxybutanoyl-CoA <-> H2O + Crotonyl-CoA  (cytosol)
   Genes: dex:HWD60_13890

base-degraded thiamine salvage
1. 4-amino-5-aminomethyl-2-methylpyrimidine aminohydrolase (rxn16839_c), EC 3.5.99.2
   NH3 + Toxopyrimidine -> (4-amino-2-methylpyrimidin-5-yl)methanaminium + H2O + H+  (cytosol)
   Genes: lmn:LM5578_0353

beta-alanine biosynthesis II
1. Propionate--Coa Ligase (rxn28089_c), EC 6.2.1.1, 6.2.1.17
   ATP + CoA + Propionate -> PPi + AMP + H+ + Propionyl-CoA  (cytosol)
   Genes: lmn:LM5578_0140 or llm:llmg_0627

trehalose degradation I (low osmolarity)
1. R06113 (rxn15074_c), EC 3.2.1.122, 3.2.1.93
   H2O + Trehalose 6-phosphate <-> beta-D-Glucose + beta-D-Glucose 6-phosphate  (cytosol)
   Genes: lmn:LM5578_1392 or lmn:LM5578_0941

Steroid degradation
1. Androsta-1,4-Diene-3,17-Dione,Nadh:Oxygen Oxidoreductase (9Alpha-Hydroxylating) (rxn16701_c), EC 1.14.13.142
   1,4-Androstadiene-3,17-dione + NADH + O2 + H+ -> 9alpha-Hydroxyandrosta-1,4-diene-3,17-dione + H2O + NAD  (cytosol)
   Genes: gmr:GmarT_59890

Synthesis and degradation of ketone bodies
1. Hydroxymethylglutaryl Coa Synthase, Mitochondrial (rxn30395_c), EC 2.3.3.10, 4.1.3.5
   Acetoacetyl-CoA + H2O + Acetyl-CoA -> HMG-CoA + CoA + H+  (cytosol)
   Genes: lmn:LM5578_1556

cyanate degradation
1. Carbonic acid hydro-lyase (rxn37640_c), EC 4.2.1.1
   H+ + H2CO3 <-> H2O + CO2  (cytosol)
   Genes: alg:AQULUS_11450 or lmo:lmo0811 or asip:AQUSIP_11000

N-Glycan biosynthesis
1. GDPmannose:dolichyl-phosphate O-beta-D-mannosyltransferase (rxn05918_c), EC 2.4.1.83
   Dolichyl phosphate + H+ + GDP-mannose <-> Dolichyl phosphate D-mannose + GDP  (cytosol)
   Genes: mmt:Metme_3707

Arachidonic acid metabolism
1. Glutathione: 15-HPETE oxidoreductase (rxn04841_c), EC 1.11.1.9
   15(S)-HPETE + 2 GSH -> 15(S)-HETE + H2O + Oxidized glutathione  (cytosol)
   Genes: lmn:LM5578_1065
2. Glutathione: 5-HPETE oxidoreductase (rxn04840_c), EC 1.11.1.9
   5(S)-HPETE + 2 GSH -> 5-HETE + H2O + Oxidized glutathione  (cytosol)
   Genes: lmn:LM5578_1065

superpathway of seleno-compound metabolism
1. O3-Acetyl-L-serine acetate-lyase (adding hydrogen sulfide) (rxn35480_c), EC 2.5.1.47
   O-Acetyl-L-serine + Selenide <-> Acetate + Selenocysteine  (cytosol)
   Genes: lmo:lmo0223

Fluorobenzoate degradation
1. 5-fluoromuconolactone lactonohydrolase (rxn07908_c), EC 3.1.1.45
   5-Fluoromuconolactone + H2O <-> F- + 2 H+ + Maleylacetate  (cytosol)
   Genes: llu:AKJ09_01258 or chiz:HQ393_15120
2. 4-fluoromuconolactone lactonohydrolase (rxn07909_c), EC 3.1.1.45
   4-Fluoromuconolactone + H2O <-> 2 H+ + F- + Maleylacetate  (cytosol)
   Genes: llu:AKJ09_01258 or chiz:HQ393_15120

Toluene degradation
1. Dienelactone Hydrolase (rxn16084_c), EC 3.1.1.45
   2-Chloro-5-methyl-cis-dienelactone + H2O <-> 2-Chloro-5-methylmaleylacetate + H+  (cytosol)
   Genes: llu:AKJ09_01258 or chiz:HQ393_15120
2. Dienelactone Hydrolase (rxn16082_c), EC 3.1.1.45
   3-Chloro-2-methylmaleylacetate + H+ -> 3-Chloro-2-methyldienelactone + H2O  (cytosol)
   Genes: llu:AKJ09_01258 or chiz:HQ393_15120

enterobacterial common antigen biosynthesis
1. Udp-N-Acetyl-D-Glucosamine:Undecaprenyl-Phosphate N-Acetyl-D-Glucosamine Phosphotransferase (rxn08040_c), EC 2.7.8.33
   UDP-N-acetylglucosamine + Undecaprenylphosphate <-> Undecaprenyl diphospho N-acetyl-glucosamine + UMP  (cytosol)
   Genes: lmo:lmo2519 or lmo:lmo0959

Lipopolysaccharide biosynthesis
1. Udp-2,3-Bis(3-Hydroxytetradecanoyl)Glucosamine:2,3-Bis-(3-Hydroxytetradecanoyl)-Alpha-D-Glucosaminyl-1-Phosphate 2,3-Bis(3-Hydroxytetradecanoyl)-Glucosaminyltransferase (rxn03159_c), EC 2.4.1.182
   UDP-2,3-bis(3-hydroxytetradecanoyl)glucosamine + Lipid X <-> Lipid A disaccharide + UDP  (cytosol)
   Genes: bacc:BRDCF_p905
2. CTP:3-deoxy-D-manno-octulosonate cytidylyltransferase (rxn02405_c), EC 2.7.7.38
   KDO + CTP -> CMP-KDO + PPi + H+  (cytosol)
   Genes: lyj:FKV23_08795

Sphingolipid metabolism
1. Sulfatide sulfohydrolase (rxn06798_c), EC 3.1.6.1, 3.1.6.8
   Sulfatide + H2O <-> Cerebroside + Sulfate + H+  (cytosol)
   Genes: vir:X953_15095

D-Arginine and D-ornithine metabolism
1. D-Arginine:2-oxoglutarate aminotransferase (rxn06281_c), EC 2.6.1.21
   D-Arginine + 2-Oxo acid <-> 2-Oxo-5-guanidinopentanoate + D-Amino acid  (cytosol)
   Genes: lmn:LM5578_1766
2. D-Ornithine:2-oxoglutarate aminotransferase (rxn06168_c), EC 2.6.1.21
   D-Ornithine + 2-Oxo acid <-> 2-Oxo-5-aminovalerate + D-Amino acid  (cytosol)
   Genes: lmn:LM5578_1766

Carbon fixation pathways in prokaryotes
1. Propanoyl-Coa:Nadp+ 2-Oxidoreductase, Nucleus (rxn35427_c), EC 1.3.1.-, 1.3.1.84
   NADP + Propionyl-CoA <-> NADPH + H+ + Acrylyl-CoA  (cytosol)
   Genes: lmn:LM5578_0853

Glycosphingolipid biosynthesis - ganglio series
1. N-Acetyl-D-galactosaminyl-(N-acetylneuraminyl)-D-galactosyl-D- glucosylceramide N-acetylhexosaminohydrolase (rxn15478_c), EC 3.2.1.52
   GM2 + H2O <-> N-Acetyl-beta-D-galactosamine + GM3  (cytosol)
   Genes: pmuc:ING2E5A_2261

superpathway of (Kdo)2-lipid A biosynthesis
1. D-Arabinose-5-Phosphate Aldose-Ketose-Isomerase (rxn32044_c), EC 5.3.1.13
   D-Ribulose5-phosphate <-> D-Arabinose5-phosphate  (cytosol)
   Genes: lmn:LM5578_0525

superpathway of fatty acid biosynthesis initiation (E. coli)
1. Malonyl-[Acyl-Carrier-Protein] Carboxy-Lyase (rxn08861_c), EC 2.3.1.-, 2.3.1.41, 4.1.1.-
   Malonyl-acyl-carrierprotein- <-> CO2 + Acetyl-ACP  (cytosol)

assimilatory sulfate reduction II
1. SULFITE-REDUCTASE-FERREDOXIN-RXN (rxn27266_c), EC 1.8.7.1
   6 Oxidized-ferredoxins + 3 H2O + H2S <-> 6 Reduced-ferredoxins + 6 H+ + Sulfite  (cytosol)

L-lysine biosynthesis I
1. L-Aspartate-4-Semialdehyde Hydro-Lyase (Adding Pyruvate And Cyclizing) (rxn01644_c), EC 4.2.1.52
   Pyruvate + L-Aspartate4-semialdehyde -> Dihydrodipicolinate + 2 H2O + H+  (cytosol)

Bisphenol degradation
1. aryl-ester hydrolase (rxn04702_c), EC 3.1.1.-, 3.1.1.2
   4-Hydroxyphenylacetate + H2O <-> Acetate + Quinol  (cytosol)

L-methionine biosynthesis IV (archaea)
1. rxn41427_c, EC 2.8.1.m
   3 H+ + H2S + L-Aspartate4-semialdehyde + 2 Reduced-ferredoxins <-> H2O + Homocysteine + 2 Oxidized-ferredoxins  (cytosol)

poly(ribitol phosphate) wall teichoic acid biosynthesis I (B. subtilis)
1. Udp-N-Acetyl-D-Mannosamine:N-Acetyl-Beta-D-Glucosaminyldiphosphoundecaprenol Beta-1,4-N-Acetylmannosaminyltransferase (rxn03852_c), EC 2.4.1.187
   Undecaprenyl diphospho N-acetyl-glucosamine + UDP-N-acetyl-D-mannosamine <-> N-Acetyl-beta-D-mannosaminyl-1,4-N-acetyl-D- glucosaminyldiphosphoundecaprenol + UDP  (cytosol)

nitrate reduction I (denitrification)
1. Trans-Rxn0-239.Cp (rxn09004_c)
   Nitrate [extracellular] + Nitrite [extracellular] <-> Nitrite [cytosol] + Nitrate [cytosol]

iron reduction and absorption
1. RXN-9458.ce (rxn25583_c)
   2 Fe2+ [extracellular] <-> 2 Fe2+ [cytosol]

4-aminophenol degradation
1. benzene-1,4-diol synthase (rxn42899_c), EC 3.5.4.-
   p-Aminophenol + H2O + H+ <-> NH3 + Quinol  (cytosol)

nitrite-dependent anaerobic methane oxidation
1. R09996 (rxn16842_c)
   2 NO <-> O2 + N2  (cytosol)

rubber biosynthesis
1. Farnesyl Diphosphate:Isopentenyl Diphosphate Farnesyl Cistransferase (rxn03843_c), EC 2.5.1.-
   Isopentenyldiphosphate + Farnesyldiphosphate -> trans,trans,cis-Geranylgeranyl diphosphate + PPi + H+  (cytosol)

hydrogen production I
1. bifurcating [FeFe] hydrogenase (rxn22535_c), EC 1.12.1.4
   NAD + 2 H2 + 2 Oxidized-ferredoxins <-> NADH + 3 H+ + 2 Reduced-ferredoxins  (cytosol)

C4 photosynthetic carbon assimilation cycle, NAD-ME type
1. L-aspartate transport via diffusion (extracellular to periplasm) (rxn08170_c)
   L-Aspartate [extracellular] <-> L-Aspartate [cytosol]